ecModel (SysBioChalmers/EnzymeConstrained_humanModels): Protein degradation (part 2 of 2)
Organism: Homo sapiens
80 reactions and 16 genes.

- 1.7806e-06 prot_O60911 [extracellular] + pmet_HMR_5274 [lysosome] → 203 ADP [lysosome] + 30 alanine [lysosome] + 9 arginine [lysosome] + 21 asparagine [lysosome] + 25 aspartate [lysosome] + 12 cysteine [lysosome] + 25 glutamate [lysosome] + 17 glutamine [lysosome] + 31 glycine [lysosome] + 13 histidine [lysosome] + 18 isoleucine [lysosome] + 31 leucine [lysosome] + 35 lysine [lysosome] + 5 methionine [lysosome] + 8 phenylalanine [lysosome] + 203 Pi [lysosome] + 21 proline [lysosome] + 18 serine [lysosome] + 22 threonine [lysosome] + 8 tryptophan [lysosome] + 21 tyrosine [lysosome] + 36 valine [lysosome]. (No8), encoded by CTSV.
- 3.0525e-06 prot_P43235 [extracellular] + pmet_HMR_5274 [lysosome] → 203 ADP [lysosome] + 30 alanine [lysosome] + 9 arginine [lysosome] + 21 asparagine [lysosome] + 25 aspartate [lysosome] + 12 cysteine [lysosome] + 25 glutamate [lysosome] + 17 glutamine [lysosome] + 31 glycine [lysosome] + 13 histidine [lysosome] + 18 isoleucine [lysosome] + 31 leucine [lysosome] + 35 lysine [lysosome] + 5 methionine [lysosome] + 8 phenylalanine [lysosome] + 203 Pi [lysosome] + 21 proline [lysosome] + 18 serine [lysosome] + 22 threonine [lysosome] + 8 tryptophan [lysosome] + 21 tyrosine [lysosome] + 36 valine [lysosome]. (No9), encoded by CTSK.
- 6.3131e-06 prot_P25774 [extracellular] + pmet_HMR_5274 [lysosome] → 203 ADP [lysosome] + 30 alanine [lysosome] + 9 arginine [lysosome] + 21 asparagine [lysosome] + 25 aspartate [lysosome] + 12 cysteine [lysosome] + 25 glutamate [lysosome] + 17 glutamine [lysosome] + 31 glycine [lysosome] + 13 histidine [lysosome] + 18 isoleucine [lysosome] + 31 leucine [lysosome] + 35 lysine [lysosome] + 5 methionine [lysosome] + 8 phenylalanine [lysosome] + 203 Pi [lysosome] + 21 proline [lysosome] + 18 serine [lysosome] + 22 threonine [lysosome] + 8 tryptophan [lysosome] + 21 tyrosine [lysosome] + 36 valine [lysosome]. (No10), encoded by CTSS.
- 7.6313e-07 prot_P07858 [extracellular] + pmet_HMR_5274 [lysosome] → 203 ADP [lysosome] + 30 alanine [lysosome] + 9 arginine [lysosome] + 21 asparagine [lysosome] + 25 aspartate [lysosome] + 12 cysteine [lysosome] + 25 glutamate [lysosome] + 17 glutamine [lysosome] + 31 glycine [lysosome] + 13 histidine [lysosome] + 18 isoleucine [lysosome] + 31 leucine [lysosome] + 35 lysine [lysosome] + 5 methionine [lysosome] + 8 phenylalanine [lysosome] + 203 Pi [lysosome] + 21 proline [lysosome] + 18 serine [lysosome] + 22 threonine [lysosome] + 8 tryptophan [lysosome] + 21 tyrosine [lysosome] + 36 valine [lysosome]. (No11), encoded by CTSB.
- 6.6677e-06 prot_O14773 [extracellular] + pmet_HMR_5274 [lysosome] → 203 ADP [lysosome] + 30 alanine [lysosome] + 9 arginine [lysosome] + 21 asparagine [lysosome] + 25 aspartate [lysosome] + 12 cysteine [lysosome] + 25 glutamate [lysosome] + 17 glutamine [lysosome] + 31 glycine [lysosome] + 13 histidine [lysosome] + 18 isoleucine [lysosome] + 31 leucine [lysosome] + 35 lysine [lysosome] + 5 methionine [lysosome] + 8 phenylalanine [lysosome] + 203 Pi [lysosome] + 21 proline [lysosome] + 18 serine [lysosome] + 22 threonine [lysosome] + 8 tryptophan [lysosome] + 21 tyrosine [lysosome] + 36 valine [lysosome]. (No12), encoded by TPP1.
- 7.716e-07 prot_P14091 [extracellular] + pmet_HMR_5274 [lysosome] → 203 ADP [lysosome] + 30 alanine [lysosome] + 9 arginine [lysosome] + 21 asparagine [lysosome] + 25 aspartate [lysosome] + 12 cysteine [lysosome] + 25 glutamate [lysosome] + 17 glutamine [lysosome] + 31 glycine [lysosome] + 13 histidine [lysosome] + 18 isoleucine [lysosome] + 31 leucine [lysosome] + 35 lysine [lysosome] + 5 methionine [lysosome] + 8 phenylalanine [lysosome] + 203 Pi [lysosome] + 21 proline [lysosome] + 18 serine [lysosome] + 22 threonine [lysosome] + 8 tryptophan [lysosome] + 21 tyrosine [lysosome] + 36 valine [lysosome]. (No13), encoded by CTSE.
- 7.6313e-07 prot_P43234 [extracellular] + pmet_HMR_5274 [lysosome] → 203 ADP [lysosome] + 30 alanine [lysosome] + 9 arginine [lysosome] + 21 asparagine [lysosome] + 25 aspartate [lysosome] + 12 cysteine [lysosome] + 25 glutamate [lysosome] + 17 glutamine [lysosome] + 31 glycine [lysosome] + 13 histidine [lysosome] + 18 isoleucine [lysosome] + 31 leucine [lysosome] + 35 lysine [lysosome] + 5 methionine [lysosome] + 8 phenylalanine [lysosome] + 203 Pi [lysosome] + 21 proline [lysosome] + 18 serine [lysosome] + 22 threonine [lysosome] + 8 tryptophan [lysosome] + 21 tyrosine [lysosome] + 36 valine [lysosome]. (No14), encoded by CTSO.
- apoE + 158 ATP + 158 H2O → pmet_HMR_5282 in the lysosome. (arm), encoded by CTSA or LGMN or CTSZ or CTSH or CTSC or CTSD or CTSL or CTSV or CTSK or CTSS or CTSB or TPP1 or CTSE or CTSO.
- 1.5632e-07 prot_P10619 [extracellular] + pmet_HMR_5282 [lysosome] → 158 ADP [lysosome] + 39 alanine [lysosome] + 34 arginine [lysosome] + asparagine [lysosome] + 11 aspartate [lysosome] + 2 cysteine [lysosome] + 40 glutamate [lysosome] + 32 glutamine [lysosome] + 18 glycine [lysosome] + 2 histidine [lysosome] + 2 isoleucine [lysosome] + 41 leucine [lysosome] + 13 lysine [lysosome] + 8 methionine [lysosome] + 4 phenylalanine [lysosome] + 158 Pi [lysosome] + 8 proline [lysosome] + 14 serine [lysosome] + 12 threonine [lysosome] + 8 tryptophan [lysosome] + 4 tyrosine [lysosome] + 24 valine [lysosome]. (No1), encoded by CTSA.
- 6.0386e-06 prot_Q99538 [extracellular] + pmet_HMR_5282 [lysosome] → 158 ADP [lysosome] + 39 alanine [lysosome] + 34 arginine [lysosome] + asparagine [lysosome] + 11 aspartate [lysosome] + 2 cysteine [lysosome] + 40 glutamate [lysosome] + 32 glutamine [lysosome] + 18 glycine [lysosome] + 2 histidine [lysosome] + 2 isoleucine [lysosome] + 41 leucine [lysosome] + 13 lysine [lysosome] + 8 methionine [lysosome] + 4 phenylalanine [lysosome] + 158 Pi [lysosome] + 8 proline [lysosome] + 14 serine [lysosome] + 12 threonine [lysosome] + 8 tryptophan [lysosome] + 4 tyrosine [lysosome] + 24 valine [lysosome]. (No2), encoded by LGMN.
- 4.5687e-05 prot_Q9UBR2 [extracellular] + pmet_HMR_5282 [lysosome] → 158 ADP [lysosome] + 39 alanine [lysosome] + 34 arginine [lysosome] + asparagine [lysosome] + 11 aspartate [lysosome] + 2 cysteine [lysosome] + 40 glutamate [lysosome] + 32 glutamine [lysosome] + 18 glycine [lysosome] + 2 histidine [lysosome] + 2 isoleucine [lysosome] + 41 leucine [lysosome] + 13 lysine [lysosome] + 8 methionine [lysosome] + 4 phenylalanine [lysosome] + 158 Pi [lysosome] + 8 proline [lysosome] + 14 serine [lysosome] + 12 threonine [lysosome] + 8 tryptophan [lysosome] + 4 tyrosine [lysosome] + 24 valine [lysosome]. (No3), encoded by CTSZ.
- 0.00010979 prot_P09668 [extracellular] + pmet_HMR_5282 [lysosome] → 158 ADP [lysosome] + 39 alanine [lysosome] + 34 arginine [lysosome] + asparagine [lysosome] + 11 aspartate [lysosome] + 2 cysteine [lysosome] + 40 glutamate [lysosome] + 32 glutamine [lysosome] + 18 glycine [lysosome] + 2 histidine [lysosome] + 2 isoleucine [lysosome] + 41 leucine [lysosome] + 13 lysine [lysosome] + 8 methionine [lysosome] + 4 phenylalanine [lysosome] + 158 Pi [lysosome] + 8 proline [lysosome] + 14 serine [lysosome] + 12 threonine [lysosome] + 8 tryptophan [lysosome] + 4 tyrosine [lysosome] + 24 valine [lysosome]. (No4), encoded by CTSH.
- 9.4805e-07 prot_P53634 [extracellular] + pmet_HMR_5282 [lysosome] → 158 ADP [lysosome] + 39 alanine [lysosome] + 34 arginine [lysosome] + asparagine [lysosome] + 11 aspartate [lysosome] + 2 cysteine [lysosome] + 40 glutamate [lysosome] + 32 glutamine [lysosome] + 18 glycine [lysosome] + 2 histidine [lysosome] + 2 isoleucine [lysosome] + 41 leucine [lysosome] + 13 lysine [lysosome] + 8 methionine [lysosome] + 4 phenylalanine [lysosome] + 158 Pi [lysosome] + 8 proline [lysosome] + 14 serine [lysosome] + 12 threonine [lysosome] + 8 tryptophan [lysosome] + 4 tyrosine [lysosome] + 24 valine [lysosome]. (No5), encoded by CTSC.
- 8.8464e-06 prot_P07339 [extracellular] + pmet_HMR_5282 [lysosome] → 158 ADP [lysosome] + 39 alanine [lysosome] + 34 arginine [lysosome] + asparagine [lysosome] + 11 aspartate [lysosome] + 2 cysteine [lysosome] + 40 glutamate [lysosome] + 32 glutamine [lysosome] + 18 glycine [lysosome] + 2 histidine [lysosome] + 2 isoleucine [lysosome] + 41 leucine [lysosome] + 13 lysine [lysosome] + 8 methionine [lysosome] + 4 phenylalanine [lysosome] + 158 Pi [lysosome] + 8 proline [lysosome] + 14 serine [lysosome] + 12 threonine [lysosome] + 8 tryptophan [lysosome] + 4 tyrosine [lysosome] + 24 valine [lysosome]. (No6), encoded by CTSD.
- 5.5556e-06 prot_P07711 [extracellular] + pmet_HMR_5282 [lysosome] → 158 ADP [lysosome] + 39 alanine [lysosome] + 34 arginine [lysosome] + asparagine [lysosome] + 11 aspartate [lysosome] + 2 cysteine [lysosome] + 40 glutamate [lysosome] + 32 glutamine [lysosome] + 18 glycine [lysosome] + 2 histidine [lysosome] + 2 isoleucine [lysosome] + 41 leucine [lysosome] + 13 lysine [lysosome] + 8 methionine [lysosome] + 4 phenylalanine [lysosome] + 158 Pi [lysosome] + 8 proline [lysosome] + 14 serine [lysosome] + 12 threonine [lysosome] + 8 tryptophan [lysosome] + 4 tyrosine [lysosome] + 24 valine [lysosome]. (No7), encoded by CTSL.
- 1.7806e-06 prot_O60911 [extracellular] + pmet_HMR_5282 [lysosome] → 158 ADP [lysosome] + 39 alanine [lysosome] + 34 arginine [lysosome] + asparagine [lysosome] + 11 aspartate [lysosome] + 2 cysteine [lysosome] + 40 glutamate [lysosome] + 32 glutamine [lysosome] + 18 glycine [lysosome] + 2 histidine [lysosome] + 2 isoleucine [lysosome] + 41 leucine [lysosome] + 13 lysine [lysosome] + 8 methionine [lysosome] + 4 phenylalanine [lysosome] + 158 Pi [lysosome] + 8 proline [lysosome] + 14 serine [lysosome] + 12 threonine [lysosome] + 8 tryptophan [lysosome] + 4 tyrosine [lysosome] + 24 valine [lysosome]. (No8), encoded by CTSV.
- 3.0525e-06 prot_P43235 [extracellular] + pmet_HMR_5282 [lysosome] → 158 ADP [lysosome] + 39 alanine [lysosome] + 34 arginine [lysosome] + asparagine [lysosome] + 11 aspartate [lysosome] + 2 cysteine [lysosome] + 40 glutamate [lysosome] + 32 glutamine [lysosome] + 18 glycine [lysosome] + 2 histidine [lysosome] + 2 isoleucine [lysosome] + 41 leucine [lysosome] + 13 lysine [lysosome] + 8 methionine [lysosome] + 4 phenylalanine [lysosome] + 158 Pi [lysosome] + 8 proline [lysosome] + 14 serine [lysosome] + 12 threonine [lysosome] + 8 tryptophan [lysosome] + 4 tyrosine [lysosome] + 24 valine [lysosome]. (No9), encoded by CTSK.
- 6.3131e-06 prot_P25774 [extracellular] + pmet_HMR_5282 [lysosome] → 158 ADP [lysosome] + 39 alanine [lysosome] + 34 arginine [lysosome] + asparagine [lysosome] + 11 aspartate [lysosome] + 2 cysteine [lysosome] + 40 glutamate [lysosome] + 32 glutamine [lysosome] + 18 glycine [lysosome] + 2 histidine [lysosome] + 2 isoleucine [lysosome] + 41 leucine [lysosome] + 13 lysine [lysosome] + 8 methionine [lysosome] + 4 phenylalanine [lysosome] + 158 Pi [lysosome] + 8 proline [lysosome] + 14 serine [lysosome] + 12 threonine [lysosome] + 8 tryptophan [lysosome] + 4 tyrosine [lysosome] + 24 valine [lysosome]. (No10), encoded by CTSS.
- 7.6313e-07 prot_P07858 [extracellular] + pmet_HMR_5282 [lysosome] → 158 ADP [lysosome] + 39 alanine [lysosome] + 34 arginine [lysosome] + asparagine [lysosome] + 11 aspartate [lysosome] + 2 cysteine [lysosome] + 40 glutamate [lysosome] + 32 glutamine [lysosome] + 18 glycine [lysosome] + 2 histidine [lysosome] + 2 isoleucine [lysosome] + 41 leucine [lysosome] + 13 lysine [lysosome] + 8 methionine [lysosome] + 4 phenylalanine [lysosome] + 158 Pi [lysosome] + 8 proline [lysosome] + 14 serine [lysosome] + 12 threonine [lysosome] + 8 tryptophan [lysosome] + 4 tyrosine [lysosome] + 24 valine [lysosome]. (No11), encoded by CTSB.
- 6.6677e-06 prot_O14773 [extracellular] + pmet_HMR_5282 [lysosome] → 158 ADP [lysosome] + 39 alanine [lysosome] + 34 arginine [lysosome] + asparagine [lysosome] + 11 aspartate [lysosome] + 2 cysteine [lysosome] + 40 glutamate [lysosome] + 32 glutamine [lysosome] + 18 glycine [lysosome] + 2 histidine [lysosome] + 2 isoleucine [lysosome] + 41 leucine [lysosome] + 13 lysine [lysosome] + 8 methionine [lysosome] + 4 phenylalanine [lysosome] + 158 Pi [lysosome] + 8 proline [lysosome] + 14 serine [lysosome] + 12 threonine [lysosome] + 8 tryptophan [lysosome] + 4 tyrosine [lysosome] + 24 valine [lysosome]. (No12), encoded by TPP1.
- 7.716e-07 prot_P14091 [extracellular] + pmet_HMR_5282 [lysosome] → 158 ADP [lysosome] + 39 alanine [lysosome] + 34 arginine [lysosome] + asparagine [lysosome] + 11 aspartate [lysosome] + 2 cysteine [lysosome] + 40 glutamate [lysosome] + 32 glutamine [lysosome] + 18 glycine [lysosome] + 2 histidine [lysosome] + 2 isoleucine [lysosome] + 41 leucine [lysosome] + 13 lysine [lysosome] + 8 methionine [lysosome] + 4 phenylalanine [lysosome] + 158 Pi [lysosome] + 8 proline [lysosome] + 14 serine [lysosome] + 12 threonine [lysosome] + 8 tryptophan [lysosome] + 4 tyrosine [lysosome] + 24 valine [lysosome]. (No13), encoded by CTSE.
- 7.6313e-07 prot_P43234 [extracellular] + pmet_HMR_5282 [lysosome] → 158 ADP [lysosome] + 39 alanine [lysosome] + 34 arginine [lysosome] + asparagine [lysosome] + 11 aspartate [lysosome] + 2 cysteine [lysosome] + 40 glutamate [lysosome] + 32 glutamine [lysosome] + 18 glycine [lysosome] + 2 histidine [lysosome] + 2 isoleucine [lysosome] + 41 leucine [lysosome] + 13 lysine [lysosome] + 8 methionine [lysosome] + 4 phenylalanine [lysosome] + 158 Pi [lysosome] + 8 proline [lysosome] + 14 serine [lysosome] + 12 threonine [lysosome] + 8 tryptophan [lysosome] + 4 tyrosine [lysosome] + 24 valine [lysosome]. (No14), encoded by CTSO.
- apoA1 + 133 ATP + 133 H2O → pmet_HMR_5284 in the lysosome. (arm), encoded by CTSA or LGMN or CTSZ or CTSH or CTSC or CTSD or CTSL or CTSV or CTSK or CTSS or CTSB or TPP1 or CTSE or CTSO.
- 1.5632e-07 prot_P10619 [extracellular] + pmet_HMR_5284 [lysosome] → 133 ADP [lysosome] + 23 alanine [lysosome] + 17 arginine [lysosome] + 5 asparagine [lysosome] + 16 aspartate [lysosome] + 30 glutamate [lysosome] + 19 glutamine [lysosome] + 11 glycine [lysosome] + 6 histidine [lysosome] + 41 leucine [lysosome] + 22 lysine [lysosome] + 4 methionine [lysosome] + 8 phenylalanine [lysosome] + 133 Pi [lysosome] + 10 proline [lysosome] + 16 serine [lysosome] + 12 threonine [lysosome] + 5 tryptophan [lysosome] + 7 tyrosine [lysosome] + 15 valine [lysosome]. (No1), encoded by CTSA.
- 6.0386e-06 prot_Q99538 [extracellular] + pmet_HMR_5284 [lysosome] → 133 ADP [lysosome] + 23 alanine [lysosome] + 17 arginine [lysosome] + 5 asparagine [lysosome] + 16 aspartate [lysosome] + 30 glutamate [lysosome] + 19 glutamine [lysosome] + 11 glycine [lysosome] + 6 histidine [lysosome] + 41 leucine [lysosome] + 22 lysine [lysosome] + 4 methionine [lysosome] + 8 phenylalanine [lysosome] + 133 Pi [lysosome] + 10 proline [lysosome] + 16 serine [lysosome] + 12 threonine [lysosome] + 5 tryptophan [lysosome] + 7 tyrosine [lysosome] + 15 valine [lysosome]. (No2), encoded by LGMN.
- 4.5687e-05 prot_Q9UBR2 [extracellular] + pmet_HMR_5284 [lysosome] → 133 ADP [lysosome] + 23 alanine [lysosome] + 17 arginine [lysosome] + 5 asparagine [lysosome] + 16 aspartate [lysosome] + 30 glutamate [lysosome] + 19 glutamine [lysosome] + 11 glycine [lysosome] + 6 histidine [lysosome] + 41 leucine [lysosome] + 22 lysine [lysosome] + 4 methionine [lysosome] + 8 phenylalanine [lysosome] + 133 Pi [lysosome] + 10 proline [lysosome] + 16 serine [lysosome] + 12 threonine [lysosome] + 5 tryptophan [lysosome] + 7 tyrosine [lysosome] + 15 valine [lysosome]. (No3), encoded by CTSZ.
- 0.00010979 prot_P09668 [extracellular] + pmet_HMR_5284 [lysosome] → 133 ADP [lysosome] + 23 alanine [lysosome] + 17 arginine [lysosome] + 5 asparagine [lysosome] + 16 aspartate [lysosome] + 30 glutamate [lysosome] + 19 glutamine [lysosome] + 11 glycine [lysosome] + 6 histidine [lysosome] + 41 leucine [lysosome] + 22 lysine [lysosome] + 4 methionine [lysosome] + 8 phenylalanine [lysosome] + 133 Pi [lysosome] + 10 proline [lysosome] + 16 serine [lysosome] + 12 threonine [lysosome] + 5 tryptophan [lysosome] + 7 tyrosine [lysosome] + 15 valine [lysosome]. (No4), encoded by CTSH.
- 9.4805e-07 prot_P53634 [extracellular] + pmet_HMR_5284 [lysosome] → 133 ADP [lysosome] + 23 alanine [lysosome] + 17 arginine [lysosome] + 5 asparagine [lysosome] + 16 aspartate [lysosome] + 30 glutamate [lysosome] + 19 glutamine [lysosome] + 11 glycine [lysosome] + 6 histidine [lysosome] + 41 leucine [lysosome] + 22 lysine [lysosome] + 4 methionine [lysosome] + 8 phenylalanine [lysosome] + 133 Pi [lysosome] + 10 proline [lysosome] + 16 serine [lysosome] + 12 threonine [lysosome] + 5 tryptophan [lysosome] + 7 tyrosine [lysosome] + 15 valine [lysosome]. (No5), encoded by CTSC.
- 8.8464e-06 prot_P07339 [extracellular] + pmet_HMR_5284 [lysosome] → 133 ADP [lysosome] + 23 alanine [lysosome] + 17 arginine [lysosome] + 5 asparagine [lysosome] + 16 aspartate [lysosome] + 30 glutamate [lysosome] + 19 glutamine [lysosome] + 11 glycine [lysosome] + 6 histidine [lysosome] + 41 leucine [lysosome] + 22 lysine [lysosome] + 4 methionine [lysosome] + 8 phenylalanine [lysosome] + 133 Pi [lysosome] + 10 proline [lysosome] + 16 serine [lysosome] + 12 threonine [lysosome] + 5 tryptophan [lysosome] + 7 tyrosine [lysosome] + 15 valine [lysosome]. (No6), encoded by CTSD.
- 5.5556e-06 prot_P07711 [extracellular] + pmet_HMR_5284 [lysosome] → 133 ADP [lysosome] + 23 alanine [lysosome] + 17 arginine [lysosome] + 5 asparagine [lysosome] + 16 aspartate [lysosome] + 30 glutamate [lysosome] + 19 glutamine [lysosome] + 11 glycine [lysosome] + 6 histidine [lysosome] + 41 leucine [lysosome] + 22 lysine [lysosome] + 4 methionine [lysosome] + 8 phenylalanine [lysosome] + 133 Pi [lysosome] + 10 proline [lysosome] + 16 serine [lysosome] + 12 threonine [lysosome] + 5 tryptophan [lysosome] + 7 tyrosine [lysosome] + 15 valine [lysosome]. (No7), encoded by CTSL.
- 1.7806e-06 prot_O60911 [extracellular] + pmet_HMR_5284 [lysosome] → 133 ADP [lysosome] + 23 alanine [lysosome] + 17 arginine [lysosome] + 5 asparagine [lysosome] + 16 aspartate [lysosome] + 30 glutamate [lysosome] + 19 glutamine [lysosome] + 11 glycine [lysosome] + 6 histidine [lysosome] + 41 leucine [lysosome] + 22 lysine [lysosome] + 4 methionine [lysosome] + 8 phenylalanine [lysosome] + 133 Pi [lysosome] + 10 proline [lysosome] + 16 serine [lysosome] + 12 threonine [lysosome] + 5 tryptophan [lysosome] + 7 tyrosine [lysosome] + 15 valine [lysosome]. (No8), encoded by CTSV.
- 3.0525e-06 prot_P43235 [extracellular] + pmet_HMR_5284 [lysosome] → 133 ADP [lysosome] + 23 alanine [lysosome] + 17 arginine [lysosome] + 5 asparagine [lysosome] + 16 aspartate [lysosome] + 30 glutamate [lysosome] + 19 glutamine [lysosome] + 11 glycine [lysosome] + 6 histidine [lysosome] + 41 leucine [lysosome] + 22 lysine [lysosome] + 4 methionine [lysosome] + 8 phenylalanine [lysosome] + 133 Pi [lysosome] + 10 proline [lysosome] + 16 serine [lysosome] + 12 threonine [lysosome] + 5 tryptophan [lysosome] + 7 tyrosine [lysosome] + 15 valine [lysosome]. (No9), encoded by CTSK.
- 6.3131e-06 prot_P25774 [extracellular] + pmet_HMR_5284 [lysosome] → 133 ADP [lysosome] + 23 alanine [lysosome] + 17 arginine [lysosome] + 5 asparagine [lysosome] + 16 aspartate [lysosome] + 30 glutamate [lysosome] + 19 glutamine [lysosome] + 11 glycine [lysosome] + 6 histidine [lysosome] + 41 leucine [lysosome] + 22 lysine [lysosome] + 4 methionine [lysosome] + 8 phenylalanine [lysosome] + 133 Pi [lysosome] + 10 proline [lysosome] + 16 serine [lysosome] + 12 threonine [lysosome] + 5 tryptophan [lysosome] + 7 tyrosine [lysosome] + 15 valine [lysosome]. (No10), encoded by CTSS.
- 7.6313e-07 prot_P07858 [extracellular] + pmet_HMR_5284 [lysosome] → 133 ADP [lysosome] + 23 alanine [lysosome] + 17 arginine [lysosome] + 5 asparagine [lysosome] + 16 aspartate [lysosome] + 30 glutamate [lysosome] + 19 glutamine [lysosome] + 11 glycine [lysosome] + 6 histidine [lysosome] + 41 leucine [lysosome] + 22 lysine [lysosome] + 4 methionine [lysosome] + 8 phenylalanine [lysosome] + 133 Pi [lysosome] + 10 proline [lysosome] + 16 serine [lysosome] + 12 threonine [lysosome] + 5 tryptophan [lysosome] + 7 tyrosine [lysosome] + 15 valine [lysosome]. (No11), encoded by CTSB.
- 6.6677e-06 prot_O14773 [extracellular] + pmet_HMR_5284 [lysosome] → 133 ADP [lysosome] + 23 alanine [lysosome] + 17 arginine [lysosome] + 5 asparagine [lysosome] + 16 aspartate [lysosome] + 30 glutamate [lysosome] + 19 glutamine [lysosome] + 11 glycine [lysosome] + 6 histidine [lysosome] + 41 leucine [lysosome] + 22 lysine [lysosome] + 4 methionine [lysosome] + 8 phenylalanine [lysosome] + 133 Pi [lysosome] + 10 proline [lysosome] + 16 serine [lysosome] + 12 threonine [lysosome] + 5 tryptophan [lysosome] + 7 tyrosine [lysosome] + 15 valine [lysosome]. (No12), encoded by TPP1.
- 7.716e-07 prot_P14091 [extracellular] + pmet_HMR_5284 [lysosome] → 133 ADP [lysosome] + 23 alanine [lysosome] + 17 arginine [lysosome] + 5 asparagine [lysosome] + 16 aspartate [lysosome] + 30 glutamate [lysosome] + 19 glutamine [lysosome] + 11 glycine [lysosome] + 6 histidine [lysosome] + 41 leucine [lysosome] + 22 lysine [lysosome] + 4 methionine [lysosome] + 8 phenylalanine [lysosome] + 133 Pi [lysosome] + 10 proline [lysosome] + 16 serine [lysosome] + 12 threonine [lysosome] + 5 tryptophan [lysosome] + 7 tyrosine [lysosome] + 15 valine [lysosome]. (No13), encoded by CTSE.
- 7.6313e-07 prot_P43234 [extracellular] + pmet_HMR_5284 [lysosome] → 133 ADP [lysosome] + 23 alanine [lysosome] + 17 arginine [lysosome] + 5 asparagine [lysosome] + 16 aspartate [lysosome] + 30 glutamate [lysosome] + 19 glutamine [lysosome] + 11 glycine [lysosome] + 6 histidine [lysosome] + 41 leucine [lysosome] + 22 lysine [lysosome] + 4 methionine [lysosome] + 8 phenylalanine [lysosome] + 133 Pi [lysosome] + 10 proline [lysosome] + 16 serine [lysosome] + 12 threonine [lysosome] + 5 tryptophan [lysosome] + 7 tyrosine [lysosome] + 15 valine [lysosome]. (No14), encoded by CTSO.
- 175 ATP + glycogenin + 175 H2O → pmet_HMR_5288 in the cytosol. (arm), encoded by HACD1 or HACD2.
- pmet_HMR_5288 [cytosol] + 6.6138e-11 prot_B0YJ81 [extracellular] → 175 ADP [cytosol] + 22 alanine [cytosol] + 12 arginine [cytosol] + 12 asparagine [cytosol] + 26 aspartate [cytosol] + 6 cysteine [cytosol] + 15 glutamate [cytosol] + 14 glutamine [cytosol] + 18 glycine [cytosol] + 9 histidine [cytosol] + 12 isoleucine [cytosol] + 39 leucine [cytosol] + 18 lysine [cytosol] + 8 methionine [cytosol] + 20 phenylalanine [cytosol] + 175 Pi [cytosol] + 15 proline [cytosol] + 31 serine [cytosol] + 25 threonine [cytosol] + 7 tryptophan [cytosol] + 13 tyrosine [cytosol] + 28 valine [cytosol]. (No1), encoded by HACD1.
- pmet_HMR_5288 [cytosol] + 6.6138e-11 prot_Q6Y1H2 [extracellular] → 175 ADP [cytosol] + 22 alanine [cytosol] + 12 arginine [cytosol] + 12 asparagine [cytosol] + 26 aspartate [cytosol] + 6 cysteine [cytosol] + 15 glutamate [cytosol] + 14 glutamine [cytosol] + 18 glycine [cytosol] + 9 histidine [cytosol] + 12 isoleucine [cytosol] + 39 leucine [cytosol] + 18 lysine [cytosol] + 8 methionine [cytosol] + 20 phenylalanine [cytosol] + 175 Pi [cytosol] + 15 proline [cytosol] + 31 serine [cytosol] + 25 threonine [cytosol] + 7 tryptophan [cytosol] + 13 tyrosine [cytosol] + 28 valine [cytosol]. (No2), encoded by HACD2.